Path2Models BMID000000141925: Ether lipid metabolism
Organism: Caulobacter segnis (strain ATCC 21756 / DSM 7131 / JCM 7823 / NBRC 15250 / LMG 17158 / TK0059)
2 reactions and 1 gene.
The model assigns no subsystems; reactions are grouped by the KEGG pathway of their KEGG reaction, so a group may be only a fragment of its pathway. Arrows are two-way because the pipeline did not curate directions.

1. Plasmenylethanolamine ethanolamine phosphohydrolase, EC 3.1.4.3
   H(+) + phosphoethanolamine + 1-O-(alk-1-enyl)-2-O-acylglycerol <=> 1-(alk-1-enyl)-2-acyl-sn-glycero-3-phosphoethanolamine + H2O  (intracellular)
   Genes: Cseg_3204
   KEGG R07381

2. R07384, EC 2.7.8.1
   H(+) + 1-(alk-1-enyl)-2-acyl-sn-glycero-3-phosphoethanolamine + CMP <=> 1-O-(alk-1-enyl)-2-O-acylglycerol + CDP-ethanolamine(1-)  (intracellular)
   Genes: Cseg_3204
   KEGG R07384